Model Exported from COBRA Toolbox (emilpaulitz/PCM): HCN detoxification
Organism: an organism or community that the file does not name
4 reactions.

1. L-asparagine hydro-lyase (3-cyanoalanine-forming), EC 3.5.5.4, 4.2.1.65
   H2O, water + 3-Cyano-L-alanine + 0.44804 prot_standard → L-Asparagine  (chloroplast)
   Note: Evidence and GPR from Uniprot or BRENDA

2. L-cysteine hydrogen-sulfide-lyase (adding HCN), EC 4.4.1.9
   Cysteine + Hydrogen cyanide + 0.44804 prot_standard → H+, proton + 3-Cyano-L-alanine + Hydrosulfide  (chloroplast)
   Note: Evidence and GPR from Uniprot or BRENDA

3. L-cysteine hydrogen-sulfide-lyase (adding HCN) (reversible), EC 4.4.1.9
   H+, proton + 3-Cyano-L-alanine + Hydrosulfide + 0.44804 prot_standard → Cysteine + Hydrogen cyanide  (chloroplast)
   Note: Evidence and GPR from Uniprot or BRENDA

Boundary reactions, chloroplast, leaves the system: Hydrogen cyanide.